filtered-Reactions.tbl (DriesClose/Validation-PaRMMoSaHN): glycine betaine degradation III
Organism: an organism or community that the file does not name
3 reactions and 1 gene.

1. L-serine ammonia-lyase, EC 4.3.1.17, 4.2.1.13
   L-Serine => Pyruvate + NH3  (cytosol)
   Genes: NOEMGP_01650

2. L-Serine hydro-lyase (deaminating), EC 4.3.1.17, 4.2.1.13
   L-Serine <=> H2O + Dehydroalanine  (cytosol)
   Genes: NOEMGP_01650

3. 2-Aminoacrylate aminohydrolase, EC 4.3.1.17, 4.2.1.13
   H2O + Dehydroalanine => Pyruvate + NH3  (cytosol)
   Genes: NOEMGP_01650